ecModel_batch (SysBioChalmers/workshops): Biosynthesis of secondary metabolites (part 7 of 8)
Organism: Saccharomyces cerevisiae S288C
1125 reactions and 293 genes.

reaction | equation | compartment | EC | gene rule | PMID
arm_r_3264: TAG lipase (1-16:0, 2-16:1, 3-16:0), lipid particle (arm) | triglyceride (1-16:0, 2-16:1, 3-16:0) + H2O → pmet_r_3264 | lipid particle | - | LDH1 [YBR204C] or TGL4 [YKR089C] or TGL3 [YMR313C] or TGL5 [YOR081C] or ATG15 [YCR068W] | -
r_3264No1: TAG lipase (1-16:0, 2-16:1, 3-16:0), lipid particle (No1) | pmet_r_3264 [lipid particle] + 2.2584e-05 prot_P38139 [cytoplasm] → H+ [lipid particle] + palmitate [lipid particle] + diglyceride (1-16:0, 2-16:1) [lipid particle] | several | - | LDH1 [YBR204C] | -
r_3264No2: TAG lipase (1-16:0, 2-16:1, 3-16:0), lipid particle (No2) | 2.2584e-05 prot_P36165 [cytoplasm] + pmet_r_3264 [lipid particle] → H+ [lipid particle] + palmitate [lipid particle] + diglyceride (1-16:0, 2-16:1) [lipid particle] | several | - | TGL4 [YKR089C] | -
r_3264No3: TAG lipase (1-16:0, 2-16:1, 3-16:0), lipid particle (No3) | pmet_r_3264 [lipid particle] + 2.2584e-05 prot_P40308 [cytoplasm] → H+ [lipid particle] + palmitate [lipid particle] + diglyceride (1-16:0, 2-16:1) [lipid particle] | several | - | TGL3 [YMR313C] | -
r_3264No4: TAG lipase (1-16:0, 2-16:1, 3-16:0), lipid particle (No4) | 2.2584e-05 prot_Q12043 [cytoplasm] + pmet_r_3264 [lipid particle] → H+ [lipid particle] + palmitate [lipid particle] + diglyceride (1-16:0, 2-16:1) [lipid particle] | several | - | TGL5 [YOR081C] | -
r_3264No5: TAG lipase (1-16:0, 2-16:1, 3-16:0), lipid particle (No5) | pmet_r_3264 [lipid particle] + 2.2584e-05 prot_P25641 [cytoplasm] → H+ [lipid particle] + palmitate [lipid particle] + diglyceride (1-16:0, 2-16:1) [lipid particle] | several | - | ATG15 [YCR068W] | -
arm_r_3265: TAG lipase (1-16:0, 2-16:1, 3-16:1), lipid particle (arm) | triglyceride (1-16:0, 2-16:1, 3-16:1) + H2O → pmet_r_3265 | lipid particle | - | LDH1 [YBR204C] or TGL4 [YKR089C] or TGL3 [YMR313C] or TGL5 [YOR081C] | -
r_3265No1: TAG lipase (1-16:0, 2-16:1, 3-16:1), lipid particle (No1) | 2.2584e-05 prot_P38139 [cytoplasm] + pmet_r_3265 [lipid particle] → H+ [lipid particle] + palmitoleate [lipid particle] + diglyceride (1-16:0, 2-16:1) [lipid particle] | several | - | LDH1 [YBR204C] | -
r_3265No2: TAG lipase (1-16:0, 2-16:1, 3-16:1), lipid particle (No2) | 2.2584e-05 prot_P36165 [cytoplasm] + pmet_r_3265 [lipid particle] → H+ [lipid particle] + palmitoleate [lipid particle] + diglyceride (1-16:0, 2-16:1) [lipid particle] | several | - | TGL4 [YKR089C] | -
r_3265No3: TAG lipase (1-16:0, 2-16:1, 3-16:1), lipid particle (No3) | 2.2584e-05 prot_P40308 [cytoplasm] + pmet_r_3265 [lipid particle] → H+ [lipid particle] + palmitoleate [lipid particle] + diglyceride (1-16:0, 2-16:1) [lipid particle] | several | - | TGL3 [YMR313C] | -
r_3265No4: TAG lipase (1-16:0, 2-16:1, 3-16:1), lipid particle (No4) | 2.2584e-05 prot_Q12043 [cytoplasm] + pmet_r_3265 [lipid particle] → H+ [lipid particle] + palmitoleate [lipid particle] + diglyceride (1-16:0, 2-16:1) [lipid particle] | several | - | TGL5 [YOR081C] | -
arm_r_3266: TAG lipase (1-16:0, 2-16:1, 3-18:0), lipid particle (arm) | triglyceride (1-16:0, 2-16:1, 3-18:0) + H2O → pmet_r_3266 | lipid particle | - | LDH1 [YBR204C] or TGL4 [YKR089C] or TGL3 [YMR313C] or TGL5 [YOR081C] | -
r_3266No1: TAG lipase (1-16:0, 2-16:1, 3-18:0), lipid particle (No1) | 2.2584e-05 prot_P38139 [cytoplasm] + pmet_r_3266 [lipid particle] → H+ [lipid particle] + stearate [lipid particle] + diglyceride (1-16:0, 2-16:1) [lipid particle] | several | - | LDH1 [YBR204C] | -
r_3266No2: TAG lipase (1-16:0, 2-16:1, 3-18:0), lipid particle (No2) | 2.2584e-05 prot_P36165 [cytoplasm] + pmet_r_3266 [lipid particle] → H+ [lipid particle] + stearate [lipid particle] + diglyceride (1-16:0, 2-16:1) [lipid particle] | several | - | TGL4 [YKR089C] | -
r_3266No3: TAG lipase (1-16:0, 2-16:1, 3-18:0), lipid particle (No3) | 2.2584e-05 prot_P40308 [cytoplasm] + pmet_r_3266 [lipid particle] → H+ [lipid particle] + stearate [lipid particle] + diglyceride (1-16:0, 2-16:1) [lipid particle] | several | - | TGL3 [YMR313C] | -
r_3266No4: TAG lipase (1-16:0, 2-16:1, 3-18:0), lipid particle (No4) | 2.2584e-05 prot_Q12043 [cytoplasm] + pmet_r_3266 [lipid particle] → H+ [lipid particle] + stearate [lipid particle] + diglyceride (1-16:0, 2-16:1) [lipid particle] | several | - | TGL5 [YOR081C] | -
arm_r_3267: TAG lipase (1-16:0, 2-16:1, 3-18:1), lipid particle (arm) | triglyceride (1-16:0, 2-16:1, 3-18:1) + H2O → pmet_r_3267 | lipid particle | - | LDH1 [YBR204C] or TGL4 [YKR089C] or TGL3 [YMR313C] or TGL5 [YOR081C] | -
r_3267No1: TAG lipase (1-16:0, 2-16:1, 3-18:1), lipid particle (No1) | 2.2584e-05 prot_P38139 [cytoplasm] + pmet_r_3267 [lipid particle] → H+ [lipid particle] + oleate [lipid particle] + diglyceride (1-16:0, 2-16:1) [lipid particle] | several | - | LDH1 [YBR204C] | -
r_3267No2: TAG lipase (1-16:0, 2-16:1, 3-18:1), lipid particle (No2) | 2.2584e-05 prot_P36165 [cytoplasm] + pmet_r_3267 [lipid particle] → H+ [lipid particle] + oleate [lipid particle] + diglyceride (1-16:0, 2-16:1) [lipid particle] | several | - | TGL4 [YKR089C] | -
r_3267No3: TAG lipase (1-16:0, 2-16:1, 3-18:1), lipid particle (No3) | 2.2584e-05 prot_P40308 [cytoplasm] + pmet_r_3267 [lipid particle] → H+ [lipid particle] + oleate [lipid particle] + diglyceride (1-16:0, 2-16:1) [lipid particle] | several | - | TGL3 [YMR313C] | -
r_3267No4: TAG lipase (1-16:0, 2-16:1, 3-18:1), lipid particle (No4) | 2.2584e-05 prot_Q12043 [cytoplasm] + pmet_r_3267 [lipid particle] → H+ [lipid particle] + oleate [lipid particle] + diglyceride (1-16:0, 2-16:1) [lipid particle] | several | - | TGL5 [YOR081C] | -
arm_r_3268: TAG lipase (1-16:1, 2-16:1, 3-16:0), lipid particle (arm) | triglyceride (1-16:1, 2-16:1, 3-16:0) + H2O → pmet_r_3268 | lipid particle | - | LDH1 [YBR204C] or TGL4 [YKR089C] or TGL3 [YMR313C] or TGL5 [YOR081C] | -
r_3268No1: TAG lipase (1-16:1, 2-16:1, 3-16:0), lipid particle (No1) | 2.2584e-05 prot_P38139 [cytoplasm] + pmet_r_3268 [lipid particle] → H+ [lipid particle] + palmitate [lipid particle] + diglyceride (1-16:1, 2-16:1) [lipid particle] | several | - | LDH1 [YBR204C] | -
r_3268No2: TAG lipase (1-16:1, 2-16:1, 3-16:0), lipid particle (No2) | 2.2584e-05 prot_P36165 [cytoplasm] + pmet_r_3268 [lipid particle] → H+ [lipid particle] + palmitate [lipid particle] + diglyceride (1-16:1, 2-16:1) [lipid particle] | several | - | TGL4 [YKR089C] | -
r_3268No3: TAG lipase (1-16:1, 2-16:1, 3-16:0), lipid particle (No3) | 2.2584e-05 prot_P40308 [cytoplasm] + pmet_r_3268 [lipid particle] → H+ [lipid particle] + palmitate [lipid particle] + diglyceride (1-16:1, 2-16:1) [lipid particle] | several | - | TGL3 [YMR313C] | -
r_3268No4: TAG lipase (1-16:1, 2-16:1, 3-16:0), lipid particle (No4) | 2.2584e-05 prot_Q12043 [cytoplasm] + pmet_r_3268 [lipid particle] → H+ [lipid particle] + palmitate [lipid particle] + diglyceride (1-16:1, 2-16:1) [lipid particle] | several | - | TGL5 [YOR081C] | -
arm_r_3269: TAG lipase (1-16:1, 2-16:1, 3-16:1), lipid particle (arm) | triglyceride (1-16:1, 2-16:1, 3-16:1) + H2O → pmet_r_3269 | lipid particle | - | LDH1 [YBR204C] or TGL4 [YKR089C] or TGL3 [YMR313C] or TGL5 [YOR081C] | -
r_3269No1: TAG lipase (1-16:1, 2-16:1, 3-16:1), lipid particle (No1) | 2.2584e-05 prot_P38139 [cytoplasm] + pmet_r_3269 [lipid particle] → H+ [lipid particle] + palmitoleate [lipid particle] + diglyceride (1-16:1, 2-16:1) [lipid particle] | several | - | LDH1 [YBR204C] | -
r_3269No2: TAG lipase (1-16:1, 2-16:1, 3-16:1), lipid particle (No2) | 2.2584e-05 prot_P36165 [cytoplasm] + pmet_r_3269 [lipid particle] → H+ [lipid particle] + palmitoleate [lipid particle] + diglyceride (1-16:1, 2-16:1) [lipid particle] | several | - | TGL4 [YKR089C] | -
r_3269No3: TAG lipase (1-16:1, 2-16:1, 3-16:1), lipid particle (No3) | 2.2584e-05 prot_P40308 [cytoplasm] + pmet_r_3269 [lipid particle] → H+ [lipid particle] + palmitoleate [lipid particle] + diglyceride (1-16:1, 2-16:1) [lipid particle] | several | - | TGL3 [YMR313C] | -
r_3269No4: TAG lipase (1-16:1, 2-16:1, 3-16:1), lipid particle (No4) | 2.2584e-05 prot_Q12043 [cytoplasm] + pmet_r_3269 [lipid particle] → H+ [lipid particle] + palmitoleate [lipid particle] + diglyceride (1-16:1, 2-16:1) [lipid particle] | several | - | TGL5 [YOR081C] | -
arm_r_3270: TAG lipase (1-16:1, 2-16:1, 3-18:0), lipid particle (arm) | triglyceride (1-16:1, 2-16:1, 3-18:0) + H2O → pmet_r_3270 | lipid particle | - | LDH1 [YBR204C] or TGL4 [YKR089C] or TGL3 [YMR313C] or TGL5 [YOR081C] | -
r_3270No1: TAG lipase (1-16:1, 2-16:1, 3-18:0), lipid particle (No1) | 2.2584e-05 prot_P38139 [cytoplasm] + pmet_r_3270 [lipid particle] → H+ [lipid particle] + stearate [lipid particle] + diglyceride (1-16:1, 2-16:1) [lipid particle] | several | - | LDH1 [YBR204C] | -
r_3270No2: TAG lipase (1-16:1, 2-16:1, 3-18:0), lipid particle (No2) | 2.2584e-05 prot_P36165 [cytoplasm] + pmet_r_3270 [lipid particle] → H+ [lipid particle] + stearate [lipid particle] + diglyceride (1-16:1, 2-16:1) [lipid particle] | several | - | TGL4 [YKR089C] | -
r_3270No3: TAG lipase (1-16:1, 2-16:1, 3-18:0), lipid particle (No3) | 2.2584e-05 prot_P40308 [cytoplasm] + pmet_r_3270 [lipid particle] → H+ [lipid particle] + stearate [lipid particle] + diglyceride (1-16:1, 2-16:1) [lipid particle] | several | - | TGL3 [YMR313C] | -
r_3270No4: TAG lipase (1-16:1, 2-16:1, 3-18:0), lipid particle (No4) | 2.2584e-05 prot_Q12043 [cytoplasm] + pmet_r_3270 [lipid particle] → H+ [lipid particle] + stearate [lipid particle] + diglyceride (1-16:1, 2-16:1) [lipid particle] | several | - | TGL5 [YOR081C] | -
arm_r_3271: TAG lipase (1-16:1, 2-16:1, 3-18:1), lipid particle (arm) | triglyceride (1-16:1, 2-16:1, 3-18:1) + H2O → pmet_r_3271 | lipid particle | - | LDH1 [YBR204C] or TGL4 [YKR089C] or TGL3 [YMR313C] or TGL5 [YOR081C] | -
r_3271No1: TAG lipase (1-16:1, 2-16:1, 3-18:1), lipid particle (No1) | 2.2584e-05 prot_P38139 [cytoplasm] + pmet_r_3271 [lipid particle] → H+ [lipid particle] + oleate [lipid particle] + diglyceride (1-16:1, 2-16:1) [lipid particle] | several | - | LDH1 [YBR204C] | -
r_3271No2: TAG lipase (1-16:1, 2-16:1, 3-18:1), lipid particle (No2) | 2.2584e-05 prot_P36165 [cytoplasm] + pmet_r_3271 [lipid particle] → H+ [lipid particle] + oleate [lipid particle] + diglyceride (1-16:1, 2-16:1) [lipid particle] | several | - | TGL4 [YKR089C] | -
r_3271No3: TAG lipase (1-16:1, 2-16:1, 3-18:1), lipid particle (No3) | 2.2584e-05 prot_P40308 [cytoplasm] + pmet_r_3271 [lipid particle] → H+ [lipid particle] + oleate [lipid particle] + diglyceride (1-16:1, 2-16:1) [lipid particle] | several | - | TGL3 [YMR313C] | -
r_3271No4: TAG lipase (1-16:1, 2-16:1, 3-18:1), lipid particle (No4) | 2.2584e-05 prot_Q12043 [cytoplasm] + pmet_r_3271 [lipid particle] → H+ [lipid particle] + oleate [lipid particle] + diglyceride (1-16:1, 2-16:1) [lipid particle] | several | - | TGL5 [YOR081C] | -
arm_r_3272: TAG lipase (1-18:0, 2-16:1, 3-16:0), lipid particle (arm) | triglyceride (1-18:0, 2-16:1, 3-16:0) + H2O → pmet_r_3272 | lipid particle | - | LDH1 [YBR204C] or TGL4 [YKR089C] or TGL3 [YMR313C] or TGL5 [YOR081C] | -
r_3272No1: TAG lipase (1-18:0, 2-16:1, 3-16:0), lipid particle (No1) | 2.2584e-05 prot_P38139 [cytoplasm] + pmet_r_3272 [lipid particle] → H+ [lipid particle] + palmitate [lipid particle] + diglyceride (1-18:0, 2-16:1) [lipid particle] | several | - | LDH1 [YBR204C] | -
r_3272No2: TAG lipase (1-18:0, 2-16:1, 3-16:0), lipid particle (No2) | 2.2584e-05 prot_P36165 [cytoplasm] + pmet_r_3272 [lipid particle] → H+ [lipid particle] + palmitate [lipid particle] + diglyceride (1-18:0, 2-16:1) [lipid particle] | several | - | TGL4 [YKR089C] | -
r_3272No3: TAG lipase (1-18:0, 2-16:1, 3-16:0), lipid particle (No3) | 2.2584e-05 prot_P40308 [cytoplasm] + pmet_r_3272 [lipid particle] → H+ [lipid particle] + palmitate [lipid particle] + diglyceride (1-18:0, 2-16:1) [lipid particle] | several | - | TGL3 [YMR313C] | -
r_3272No4: TAG lipase (1-18:0, 2-16:1, 3-16:0), lipid particle (No4) | 2.2584e-05 prot_Q12043 [cytoplasm] + pmet_r_3272 [lipid particle] → H+ [lipid particle] + palmitate [lipid particle] + diglyceride (1-18:0, 2-16:1) [lipid particle] | several | - | TGL5 [YOR081C] | -
arm_r_3273: TAG lipase (1-18:0, 2-16:1, 3-16:1), lipid particle (arm) | triglyceride (1-18:0, 2-16:1, 3-16:1) + H2O → pmet_r_3273 | lipid particle | - | LDH1 [YBR204C] or TGL4 [YKR089C] or TGL3 [YMR313C] or TGL5 [YOR081C] | -
r_3273No1: TAG lipase (1-18:0, 2-16:1, 3-16:1), lipid particle (No1) | 2.2584e-05 prot_P38139 [cytoplasm] + pmet_r_3273 [lipid particle] → H+ [lipid particle] + palmitoleate [lipid particle] + diglyceride (1-18:0, 2-16:1) [lipid particle] | several | - | LDH1 [YBR204C] | -
r_3273No2: TAG lipase (1-18:0, 2-16:1, 3-16:1), lipid particle (No2) | 2.2584e-05 prot_P36165 [cytoplasm] + pmet_r_3273 [lipid particle] → H+ [lipid particle] + palmitoleate [lipid particle] + diglyceride (1-18:0, 2-16:1) [lipid particle] | several | - | TGL4 [YKR089C] | -
r_3273No3: TAG lipase (1-18:0, 2-16:1, 3-16:1), lipid particle (No3) | 2.2584e-05 prot_P40308 [cytoplasm] + pmet_r_3273 [lipid particle] → H+ [lipid particle] + palmitoleate [lipid particle] + diglyceride (1-18:0, 2-16:1) [lipid particle] | several | - | TGL3 [YMR313C] | -
r_3273No4: TAG lipase (1-18:0, 2-16:1, 3-16:1), lipid particle (No4) | 2.2584e-05 prot_Q12043 [cytoplasm] + pmet_r_3273 [lipid particle] → H+ [lipid particle] + palmitoleate [lipid particle] + diglyceride (1-18:0, 2-16:1) [lipid particle] | several | - | TGL5 [YOR081C] | -
arm_r_3274: TAG lipase (1-18:0, 2-16:1, 3-18:0), lipid particle (arm) | triglyceride (1-18:0, 2-16:1, 3-18:0) + H2O → pmet_r_3274 | lipid particle | - | LDH1 [YBR204C] or TGL4 [YKR089C] or TGL3 [YMR313C] or TGL5 [YOR081C] | -
r_3274No1: TAG lipase (1-18:0, 2-16:1, 3-18:0), lipid particle (No1) | 2.2584e-05 prot_P38139 [cytoplasm] + pmet_r_3274 [lipid particle] → H+ [lipid particle] + stearate [lipid particle] + diglyceride (1-18:0, 2-16:1) [lipid particle] | several | - | LDH1 [YBR204C] | -
r_3274No2: TAG lipase (1-18:0, 2-16:1, 3-18:0), lipid particle (No2) | 2.2584e-05 prot_P36165 [cytoplasm] + pmet_r_3274 [lipid particle] → H+ [lipid particle] + stearate [lipid particle] + diglyceride (1-18:0, 2-16:1) [lipid particle] | several | - | TGL4 [YKR089C] | -
r_3274No3: TAG lipase (1-18:0, 2-16:1, 3-18:0), lipid particle (No3) | 2.2584e-05 prot_P40308 [cytoplasm] + pmet_r_3274 [lipid particle] → H+ [lipid particle] + stearate [lipid particle] + diglyceride (1-18:0, 2-16:1) [lipid particle] | several | - | TGL3 [YMR313C] | -
r_3274No4: TAG lipase (1-18:0, 2-16:1, 3-18:0), lipid particle (No4) | 2.2584e-05 prot_Q12043 [cytoplasm] + pmet_r_3274 [lipid particle] → H+ [lipid particle] + stearate [lipid particle] + diglyceride (1-18:0, 2-16:1) [lipid particle] | several | - | TGL5 [YOR081C] | -
arm_r_3275: TAG lipase (1-18:0, 2-16:1, 3-18:1), lipid particle (arm) | triglyceride (1-18:0, 2-16:1, 3-18:1) + H2O → pmet_r_3275 | lipid particle | - | LDH1 [YBR204C] or TGL4 [YKR089C] or TGL3 [YMR313C] or TGL5 [YOR081C] | -
r_3275No1: TAG lipase (1-18:0, 2-16:1, 3-18:1), lipid particle (No1) | 2.2584e-05 prot_P38139 [cytoplasm] + pmet_r_3275 [lipid particle] → H+ [lipid particle] + oleate [lipid particle] + diglyceride (1-18:0, 2-16:1) [lipid particle] | several | - | LDH1 [YBR204C] | -
r_3275No2: TAG lipase (1-18:0, 2-16:1, 3-18:1), lipid particle (No2) | 2.2584e-05 prot_P36165 [cytoplasm] + pmet_r_3275 [lipid particle] → H+ [lipid particle] + oleate [lipid particle] + diglyceride (1-18:0, 2-16:1) [lipid particle] | several | - | TGL4 [YKR089C] | -
r_3275No3: TAG lipase (1-18:0, 2-16:1, 3-18:1), lipid particle (No3) | 2.2584e-05 prot_P40308 [cytoplasm] + pmet_r_3275 [lipid particle] → H+ [lipid particle] + oleate [lipid particle] + diglyceride (1-18:0, 2-16:1) [lipid particle] | several | - | TGL3 [YMR313C] | -
r_3275No4: TAG lipase (1-18:0, 2-16:1, 3-18:1), lipid particle (No4) | 2.2584e-05 prot_Q12043 [cytoplasm] + pmet_r_3275 [lipid particle] → H+ [lipid particle] + oleate [lipid particle] + diglyceride (1-18:0, 2-16:1) [lipid particle] | several | - | TGL5 [YOR081C] | -
arm_r_3276: TAG lipase (1-18:1, 2-16:1, 3-16:0), lipid particle (arm) | triglyceride (1-18:1, 2-16:1, 3-16:0) + H2O → pmet_r_3276 | lipid particle | - | LDH1 [YBR204C] or TGL4 [YKR089C] or TGL3 [YMR313C] or TGL5 [YOR081C] | -
r_3276No1: TAG lipase (1-18:1, 2-16:1, 3-16:0), lipid particle (No1) | 2.2584e-05 prot_P38139 [cytoplasm] + pmet_r_3276 [lipid particle] → H+ [lipid particle] + palmitate [lipid particle] + diglyceride (1-18:1, 2-16:1) [lipid particle] | several | - | LDH1 [YBR204C] | -
r_3276No2: TAG lipase (1-18:1, 2-16:1, 3-16:0), lipid particle (No2) | 2.2584e-05 prot_P36165 [cytoplasm] + pmet_r_3276 [lipid particle] → H+ [lipid particle] + palmitate [lipid particle] + diglyceride (1-18:1, 2-16:1) [lipid particle] | several | - | TGL4 [YKR089C] | -
r_3276No3: TAG lipase (1-18:1, 2-16:1, 3-16:0), lipid particle (No3) | 2.2584e-05 prot_P40308 [cytoplasm] + pmet_r_3276 [lipid particle] → H+ [lipid particle] + palmitate [lipid particle] + diglyceride (1-18:1, 2-16:1) [lipid particle] | several | - | TGL3 [YMR313C] | -
r_3276No4: TAG lipase (1-18:1, 2-16:1, 3-16:0), lipid particle (No4) | 2.2584e-05 prot_Q12043 [cytoplasm] + pmet_r_3276 [lipid particle] → H+ [lipid particle] + palmitate [lipid particle] + diglyceride (1-18:1, 2-16:1) [lipid particle] | several | - | TGL5 [YOR081C] | -
arm_r_3277: TAG lipase (1-18:1, 2-16:1, 3-16:1), lipid particle (arm) | triglyceride (1-18:1, 2-16:1, 3-16:1) + H2O → pmet_r_3277 | lipid particle | - | LDH1 [YBR204C] or TGL4 [YKR089C] or TGL3 [YMR313C] or TGL5 [YOR081C] | -
r_3277No1: TAG lipase (1-18:1, 2-16:1, 3-16:1), lipid particle (No1) | 2.2584e-05 prot_P38139 [cytoplasm] + pmet_r_3277 [lipid particle] → H+ [lipid particle] + palmitoleate [lipid particle] + diglyceride (1-18:1, 2-16:1) [lipid particle] | several | - | LDH1 [YBR204C] | -
r_3277No2: TAG lipase (1-18:1, 2-16:1, 3-16:1), lipid particle (No2) | 2.2584e-05 prot_P36165 [cytoplasm] + pmet_r_3277 [lipid particle] → H+ [lipid particle] + palmitoleate [lipid particle] + diglyceride (1-18:1, 2-16:1) [lipid particle] | several | - | TGL4 [YKR089C] | -
r_3277No3: TAG lipase (1-18:1, 2-16:1, 3-16:1), lipid particle (No3) | 2.2584e-05 prot_P40308 [cytoplasm] + pmet_r_3277 [lipid particle] → H+ [lipid particle] + palmitoleate [lipid particle] + diglyceride (1-18:1, 2-16:1) [lipid particle] | several | - | TGL3 [YMR313C] | -
r_3277No4: TAG lipase (1-18:1, 2-16:1, 3-16:1), lipid particle (No4) | 2.2584e-05 prot_Q12043 [cytoplasm] + pmet_r_3277 [lipid particle] → H+ [lipid particle] + palmitoleate [lipid particle] + diglyceride (1-18:1, 2-16:1) [lipid particle] | several | - | TGL5 [YOR081C] | -
arm_r_3278: TAG lipase (1-18:1, 2-16:1, 3-18:0), lipid particle (arm) | triglyceride (1-18:1, 2-16:1, 3-18:0) + H2O → pmet_r_3278 | lipid particle | - | LDH1 [YBR204C] or TGL4 [YKR089C] or TGL3 [YMR313C] or TGL5 [YOR081C] | -
r_3278No1: TAG lipase (1-18:1, 2-16:1, 3-18:0), lipid particle (No1) | 2.2584e-05 prot_P38139 [cytoplasm] + pmet_r_3278 [lipid particle] → H+ [lipid particle] + stearate [lipid particle] + diglyceride (1-18:1, 2-16:1) [lipid particle] | several | - | LDH1 [YBR204C] | -
r_3278No2: TAG lipase (1-18:1, 2-16:1, 3-18:0), lipid particle (No2) | 2.2584e-05 prot_P36165 [cytoplasm] + pmet_r_3278 [lipid particle] → H+ [lipid particle] + stearate [lipid particle] + diglyceride (1-18:1, 2-16:1) [lipid particle] | several | - | TGL4 [YKR089C] | -
r_3278No3: TAG lipase (1-18:1, 2-16:1, 3-18:0), lipid particle (No3) | 2.2584e-05 prot_P40308 [cytoplasm] + pmet_r_3278 [lipid particle] → H+ [lipid particle] + stearate [lipid particle] + diglyceride (1-18:1, 2-16:1) [lipid particle] | several | - | TGL3 [YMR313C] | -
r_3278No4: TAG lipase (1-18:1, 2-16:1, 3-18:0), lipid particle (No4) | 2.2584e-05 prot_Q12043 [cytoplasm] + pmet_r_3278 [lipid particle] → H+ [lipid particle] + stearate [lipid particle] + diglyceride (1-18:1, 2-16:1) [lipid particle] | several | - | TGL5 [YOR081C] | -
arm_r_3279: TAG lipase (1-18:1, 2-16:1, 3-18:1), lipid particle (arm) | triglyceride (1-18:1, 2-16:1, 3-18:1) + H2O → pmet_r_3279 | lipid particle | - | LDH1 [YBR204C] or TGL4 [YKR089C] or TGL3 [YMR313C] or TGL5 [YOR081C] | -
r_3279No1: TAG lipase (1-18:1, 2-16:1, 3-18:1), lipid particle (No1) | 2.2584e-05 prot_P38139 [cytoplasm] + pmet_r_3279 [lipid particle] → H+ [lipid particle] + oleate [lipid particle] + diglyceride (1-18:1, 2-16:1) [lipid particle] | several | - | LDH1 [YBR204C] | -
r_3279No2: TAG lipase (1-18:1, 2-16:1, 3-18:1), lipid particle (No2) | 2.2584e-05 prot_P36165 [cytoplasm] + pmet_r_3279 [lipid particle] → H+ [lipid particle] + oleate [lipid particle] + diglyceride (1-18:1, 2-16:1) [lipid particle] | several | - | TGL4 [YKR089C] | -
r_3279No3: TAG lipase (1-18:1, 2-16:1, 3-18:1), lipid particle (No3) | 2.2584e-05 prot_P40308 [cytoplasm] + pmet_r_3279 [lipid particle] → H+ [lipid particle] + oleate [lipid particle] + diglyceride (1-18:1, 2-16:1) [lipid particle] | several | - | TGL3 [YMR313C] | -
r_3279No4: TAG lipase (1-18:1, 2-16:1, 3-18:1), lipid particle (No4) | 2.2584e-05 prot_Q12043 [cytoplasm] + pmet_r_3279 [lipid particle] → H+ [lipid particle] + oleate [lipid particle] + diglyceride (1-18:1, 2-16:1) [lipid particle] | several | - | TGL5 [YOR081C] | -
arm_r_3280: TAG lipase (1-16:0, 2-18:1, 3-16:0), lipid particle (arm) | triglyceride (1-16:0, 2-18:1, 3-16:0) + H2O → pmet_r_3280 | lipid particle | - | LDH1 [YBR204C] or TGL4 [YKR089C] or TGL3 [YMR313C] or TGL5 [YOR081C] | -
r_3280No1: TAG lipase (1-16:0, 2-18:1, 3-16:0), lipid particle (No1) | 2.2584e-05 prot_P38139 [cytoplasm] + pmet_r_3280 [lipid particle] → H+ [lipid particle] + palmitate [lipid particle] + diglyceride (1-16:0, 2-18:1) [lipid particle] | several | - | LDH1 [YBR204C] | -
r_3280No2: TAG lipase (1-16:0, 2-18:1, 3-16:0), lipid particle (No2) | 2.2584e-05 prot_P36165 [cytoplasm] + pmet_r_3280 [lipid particle] → H+ [lipid particle] + palmitate [lipid particle] + diglyceride (1-16:0, 2-18:1) [lipid particle] | several | - | TGL4 [YKR089C] | -
r_3280No3: TAG lipase (1-16:0, 2-18:1, 3-16:0), lipid particle (No3) | 2.2584e-05 prot_P40308 [cytoplasm] + pmet_r_3280 [lipid particle] → H+ [lipid particle] + palmitate [lipid particle] + diglyceride (1-16:0, 2-18:1) [lipid particle] | several | - | TGL3 [YMR313C] | -
r_3280No4: TAG lipase (1-16:0, 2-18:1, 3-16:0), lipid particle (No4) | 2.2584e-05 prot_Q12043 [cytoplasm] + pmet_r_3280 [lipid particle] → H+ [lipid particle] + palmitate [lipid particle] + diglyceride (1-16:0, 2-18:1) [lipid particle] | several | - | TGL5 [YOR081C] | -
arm_r_3281: TAG lipase (1-16:0, 2-18:1, 3-16:1), lipid particle (arm) | triglyceride (1-16:0, 2-18:1, 3-16:1) + H2O → pmet_r_3281 | lipid particle | - | LDH1 [YBR204C] or TGL4 [YKR089C] or TGL3 [YMR313C] or TGL5 [YOR081C] | -
r_3281No1: TAG lipase (1-16:0, 2-18:1, 3-16:1), lipid particle (No1) | 2.2584e-05 prot_P38139 [cytoplasm] + pmet_r_3281 [lipid particle] → H+ [lipid particle] + palmitoleate [lipid particle] + diglyceride (1-16:0, 2-18:1) [lipid particle] | several | - | LDH1 [YBR204C] | -
r_3281No2: TAG lipase (1-16:0, 2-18:1, 3-16:1), lipid particle (No2) | 2.2584e-05 prot_P36165 [cytoplasm] + pmet_r_3281 [lipid particle] → H+ [lipid particle] + palmitoleate [lipid particle] + diglyceride (1-16:0, 2-18:1) [lipid particle] | several | - | TGL4 [YKR089C] | -
r_3281No3: TAG lipase (1-16:0, 2-18:1, 3-16:1), lipid particle (No3) | 2.2584e-05 prot_P40308 [cytoplasm] + pmet_r_3281 [lipid particle] → H+ [lipid particle] + palmitoleate [lipid particle] + diglyceride (1-16:0, 2-18:1) [lipid particle] | several | - | TGL3 [YMR313C] | -
r_3281No4: TAG lipase (1-16:0, 2-18:1, 3-16:1), lipid particle (No4) | 2.2584e-05 prot_Q12043 [cytoplasm] + pmet_r_3281 [lipid particle] → H+ [lipid particle] + palmitoleate [lipid particle] + diglyceride (1-16:0, 2-18:1) [lipid particle] | several | - | TGL5 [YOR081C] | -
arm_r_3282: TAG lipase (1-16:0, 2-18:1, 3-18:0), lipid particle (arm) | triglyceride (1-16:0, 2-18:1, 3-18:0) + H2O → pmet_r_3282 | lipid particle | - | LDH1 [YBR204C] or TGL4 [YKR089C] or TGL3 [YMR313C] or TGL5 [YOR081C] | -
r_3282No1: TAG lipase (1-16:0, 2-18:1, 3-18:0), lipid particle (No1) | 2.2584e-05 prot_P38139 [cytoplasm] + pmet_r_3282 [lipid particle] → H+ [lipid particle] + stearate [lipid particle] + diglyceride (1-16:0, 2-18:1) [lipid particle] | several | - | LDH1 [YBR204C] | -
r_3282No2: TAG lipase (1-16:0, 2-18:1, 3-18:0), lipid particle (No2) | 2.2584e-05 prot_P36165 [cytoplasm] + pmet_r_3282 [lipid particle] → H+ [lipid particle] + stearate [lipid particle] + diglyceride (1-16:0, 2-18:1) [lipid particle] | several | - | TGL4 [YKR089C] | -
r_3282No3: TAG lipase (1-16:0, 2-18:1, 3-18:0), lipid particle (No3) | 2.2584e-05 prot_P40308 [cytoplasm] + pmet_r_3282 [lipid particle] → H+ [lipid particle] + stearate [lipid particle] + diglyceride (1-16:0, 2-18:1) [lipid particle] | several | - | TGL3 [YMR313C] | -
r_3282No4: TAG lipase (1-16:0, 2-18:1, 3-18:0), lipid particle (No4) | 2.2584e-05 prot_Q12043 [cytoplasm] + pmet_r_3282 [lipid particle] → H+ [lipid particle] + stearate [lipid particle] + diglyceride (1-16:0, 2-18:1) [lipid particle] | several | - | TGL5 [YOR081C] | -
arm_r_3283: TAG lipase (1-16:0, 2-18:1, 3-18:1), lipid particle (arm) | triglyceride (1-16:0, 2-18:1, 3-18:1) + H2O → pmet_r_3283 | lipid particle | - | LDH1 [YBR204C] or TGL4 [YKR089C] or TGL3 [YMR313C] or TGL5 [YOR081C] | -
r_3283No1: TAG lipase (1-16:0, 2-18:1, 3-18:1), lipid particle (No1) | 2.2584e-05 prot_P38139 [cytoplasm] + pmet_r_3283 [lipid particle] → H+ [lipid particle] + oleate [lipid particle] + diglyceride (1-16:0, 2-18:1) [lipid particle] | several | - | LDH1 [YBR204C] | -
r_3283No2: TAG lipase (1-16:0, 2-18:1, 3-18:1), lipid particle (No2) | 2.2584e-05 prot_P36165 [cytoplasm] + pmet_r_3283 [lipid particle] → H+ [lipid particle] + oleate [lipid particle] + diglyceride (1-16:0, 2-18:1) [lipid particle] | several | - | TGL4 [YKR089C] | -
r_3283No3: TAG lipase (1-16:0, 2-18:1, 3-18:1), lipid particle (No3) | 2.2584e-05 prot_P40308 [cytoplasm] + pmet_r_3283 [lipid particle] → H+ [lipid particle] + oleate [lipid particle] + diglyceride (1-16:0, 2-18:1) [lipid particle] | several | - | TGL3 [YMR313C] | -
r_3283No4: TAG lipase (1-16:0, 2-18:1, 3-18:1), lipid particle (No4) | 2.2584e-05 prot_Q12043 [cytoplasm] + pmet_r_3283 [lipid particle] → H+ [lipid particle] + oleate [lipid particle] + diglyceride (1-16:0, 2-18:1) [lipid particle] | several | - | TGL5 [YOR081C] | -
arm_r_3284: TAG lipase (1-16:1, 2-18:1, 3-16:0), lipid particle (arm) | triglyceride (1-16:1, 2-18:1, 3-16:0) + H2O → pmet_r_3284 | lipid particle | - | LDH1 [YBR204C] or TGL4 [YKR089C] or TGL3 [YMR313C] or TGL5 [YOR081C] | -
r_3284No1: TAG lipase (1-16:1, 2-18:1, 3-16:0), lipid particle (No1) | 2.2584e-05 prot_P38139 [cytoplasm] + pmet_r_3284 [lipid particle] → H+ [lipid particle] + palmitate [lipid particle] + diglyceride (1-16:1, 2-18:1) [lipid particle] | several | - | LDH1 [YBR204C] | -
r_3284No2: TAG lipase (1-16:1, 2-18:1, 3-16:0), lipid particle (No2) | 2.2584e-05 prot_P36165 [cytoplasm] + pmet_r_3284 [lipid particle] → H+ [lipid particle] + palmitate [lipid particle] + diglyceride (1-16:1, 2-18:1) [lipid particle] | several | - | TGL4 [YKR089C] | -
r_3284No3: TAG lipase (1-16:1, 2-18:1, 3-16:0), lipid particle (No3) | 2.2584e-05 prot_P40308 [cytoplasm] + pmet_r_3284 [lipid particle] → H+ [lipid particle] + palmitate [lipid particle] + diglyceride (1-16:1, 2-18:1) [lipid particle] | several | - | TGL3 [YMR313C] | -
r_3284No4: TAG lipase (1-16:1, 2-18:1, 3-16:0), lipid particle (No4) | 2.2584e-05 prot_Q12043 [cytoplasm] + pmet_r_3284 [lipid particle] → H+ [lipid particle] + palmitate [lipid particle] + diglyceride (1-16:1, 2-18:1) [lipid particle] | several | - | TGL5 [YOR081C] | -
arm_r_3285: TAG lipase (1-16:1, 2-18:1, 3-16:1), lipid particle (arm) | triglyceride (1-16:1, 2-18:1, 3-16:1) + H2O → pmet_r_3285 | lipid particle | - | LDH1 [YBR204C] or TGL4 [YKR089C] or TGL3 [YMR313C] or TGL5 [YOR081C] | -
r_3285No1: TAG lipase (1-16:1, 2-18:1, 3-16:1), lipid particle (No1) | 2.2584e-05 prot_P38139 [cytoplasm] + pmet_r_3285 [lipid particle] → H+ [lipid particle] + palmitoleate [lipid particle] + diglyceride (1-16:1, 2-18:1) [lipid particle] | several | - | LDH1 [YBR204C] | -
r_3285No2: TAG lipase (1-16:1, 2-18:1, 3-16:1), lipid particle (No2) | 2.2584e-05 prot_P36165 [cytoplasm] + pmet_r_3285 [lipid particle] → H+ [lipid particle] + palmitoleate [lipid particle] + diglyceride (1-16:1, 2-18:1) [lipid particle] | several | - | TGL4 [YKR089C] | -
r_3285No3: TAG lipase (1-16:1, 2-18:1, 3-16:1), lipid particle (No3) | 2.2584e-05 prot_P40308 [cytoplasm] + pmet_r_3285 [lipid particle] → H+ [lipid particle] + palmitoleate [lipid particle] + diglyceride (1-16:1, 2-18:1) [lipid particle] | several | - | TGL3 [YMR313C] | -
r_3285No4: TAG lipase (1-16:1, 2-18:1, 3-16:1), lipid particle (No4) | 2.2584e-05 prot_Q12043 [cytoplasm] + pmet_r_3285 [lipid particle] → H+ [lipid particle] + palmitoleate [lipid particle] + diglyceride (1-16:1, 2-18:1) [lipid particle] | several | - | TGL5 [YOR081C] | -
arm_r_3286: TAG lipase (1-16:1, 2-18:1, 3-18:0), lipid particle (arm) | triglyceride (1-16:1, 2-18:1, 3-18:0) + H2O → pmet_r_3286 | lipid particle | - | LDH1 [YBR204C] or TGL4 [YKR089C] or TGL3 [YMR313C] or TGL5 [YOR081C] | -
r_3286No1: TAG lipase (1-16:1, 2-18:1, 3-18:0), lipid particle (No1) | 2.2584e-05 prot_P38139 [cytoplasm] + pmet_r_3286 [lipid particle] → H+ [lipid particle] + stearate [lipid particle] + diglyceride (1-16:1, 2-18:1) [lipid particle] | several | - | LDH1 [YBR204C] | -
r_3286No2: TAG lipase (1-16:1, 2-18:1, 3-18:0), lipid particle (No2) | 2.2584e-05 prot_P36165 [cytoplasm] + pmet_r_3286 [lipid particle] → H+ [lipid particle] + stearate [lipid particle] + diglyceride (1-16:1, 2-18:1) [lipid particle] | several | - | TGL4 [YKR089C] | -
r_3286No3: TAG lipase (1-16:1, 2-18:1, 3-18:0), lipid particle (No3) | 2.2584e-05 prot_P40308 [cytoplasm] + pmet_r_3286 [lipid particle] → H+ [lipid particle] + stearate [lipid particle] + diglyceride (1-16:1, 2-18:1) [lipid particle] | several | - | TGL3 [YMR313C] | -
r_3286No4: TAG lipase (1-16:1, 2-18:1, 3-18:0), lipid particle (No4) | 2.2584e-05 prot_Q12043 [cytoplasm] + pmet_r_3286 [lipid particle] → H+ [lipid particle] + stearate [lipid particle] + diglyceride (1-16:1, 2-18:1) [lipid particle] | several | - | TGL5 [YOR081C] | -
arm_r_3287: TAG lipase (1-16:1, 2-18:1, 3-18:1), lipid particle (arm) | triglyceride (1-16:1, 2-18:1, 3-18:1) + H2O → pmet_r_3287 | lipid particle | - | LDH1 [YBR204C] or TGL4 [YKR089C] or TGL3 [YMR313C] or TGL5 [YOR081C] | -
r_3287No1: TAG lipase (1-16:1, 2-18:1, 3-18:1), lipid particle (No1) | 2.2584e-05 prot_P38139 [cytoplasm] + pmet_r_3287 [lipid particle] → H+ [lipid particle] + oleate [lipid particle] + diglyceride (1-16:1, 2-18:1) [lipid particle] | several | - | LDH1 [YBR204C] | -
r_3287No2: TAG lipase (1-16:1, 2-18:1, 3-18:1), lipid particle (No2) | 2.2584e-05 prot_P36165 [cytoplasm] + pmet_r_3287 [lipid particle] → H+ [lipid particle] + oleate [lipid particle] + diglyceride (1-16:1, 2-18:1) [lipid particle] | several | - | TGL4 [YKR089C] | -
r_3287No3: TAG lipase (1-16:1, 2-18:1, 3-18:1), lipid particle (No3) | 2.2584e-05 prot_P40308 [cytoplasm] + pmet_r_3287 [lipid particle] → H+ [lipid particle] + oleate [lipid particle] + diglyceride (1-16:1, 2-18:1) [lipid particle] | several | - | TGL3 [YMR313C] | -
r_3287No4: TAG lipase (1-16:1, 2-18:1, 3-18:1), lipid particle (No4) | 2.2584e-05 prot_Q12043 [cytoplasm] + pmet_r_3287 [lipid particle] → H+ [lipid particle] + oleate [lipid particle] + diglyceride (1-16:1, 2-18:1) [lipid particle] | several | - | TGL5 [YOR081C] | -
arm_r_3288: TAG lipase (1-18:0, 2-18:1, 3-16:0), lipid particle (arm) | triglyceride (1-18:0, 2-18:1, 3-16:0) + H2O → pmet_r_3288 | lipid particle | - | LDH1 [YBR204C] or TGL4 [YKR089C] or TGL3 [YMR313C] or TGL5 [YOR081C] | -
r_3288No1: TAG lipase (1-18:0, 2-18:1, 3-16:0), lipid particle (No1) | 2.2584e-05 prot_P38139 [cytoplasm] + pmet_r_3288 [lipid particle] → H+ [lipid particle] + palmitate [lipid particle] + diglyceride (1-18:0, 2-18:1) [lipid particle] | several | - | LDH1 [YBR204C] | -
r_3288No2: TAG lipase (1-18:0, 2-18:1, 3-16:0), lipid particle (No2) | 2.2584e-05 prot_P36165 [cytoplasm] + pmet_r_3288 [lipid particle] → H+ [lipid particle] + palmitate [lipid particle] + diglyceride (1-18:0, 2-18:1) [lipid particle] | several | - | TGL4 [YKR089C] | -
r_3288No3: TAG lipase (1-18:0, 2-18:1, 3-16:0), lipid particle (No3) | 2.2584e-05 prot_P40308 [cytoplasm] + pmet_r_3288 [lipid particle] → H+ [lipid particle] + palmitate [lipid particle] + diglyceride (1-18:0, 2-18:1) [lipid particle] | several | - | TGL3 [YMR313C] | -
r_3288No4: TAG lipase (1-18:0, 2-18:1, 3-16:0), lipid particle (No4) | 2.2584e-05 prot_Q12043 [cytoplasm] + pmet_r_3288 [lipid particle] → H+ [lipid particle] + palmitate [lipid particle] + diglyceride (1-18:0, 2-18:1) [lipid particle] | several | - | TGL5 [YOR081C] | -
arm_r_3289: TAG lipase (1-18:0, 2-18:1, 3-16:1), lipid particle (arm) | triglyceride (1-18:0, 2-18:1, 3-16:1) + H2O → pmet_r_3289 | lipid particle | - | LDH1 [YBR204C] or TGL4 [YKR089C] or TGL3 [YMR313C] or TGL5 [YOR081C] | -
r_3289No1: TAG lipase (1-18:0, 2-18:1, 3-16:1), lipid particle (No1) | 2.2584e-05 prot_P38139 [cytoplasm] + pmet_r_3289 [lipid particle] → H+ [lipid particle] + palmitoleate [lipid particle] + diglyceride (1-18:0, 2-18:1) [lipid particle] | several | - | LDH1 [YBR204C] | -
r_3289No2: TAG lipase (1-18:0, 2-18:1, 3-16:1), lipid particle (No2) | 2.2584e-05 prot_P36165 [cytoplasm] + pmet_r_3289 [lipid particle] → H+ [lipid particle] + palmitoleate [lipid particle] + diglyceride (1-18:0, 2-18:1) [lipid particle] | several | - | TGL4 [YKR089C] | -
r_3289No3: TAG lipase (1-18:0, 2-18:1, 3-16:1), lipid particle (No3) | 2.2584e-05 prot_P40308 [cytoplasm] + pmet_r_3289 [lipid particle] → H+ [lipid particle] + palmitoleate [lipid particle] + diglyceride (1-18:0, 2-18:1) [lipid particle] | several | - | TGL3 [YMR313C] | -
r_3289No4: TAG lipase (1-18:0, 2-18:1, 3-16:1), lipid particle (No4) | 2.2584e-05 prot_Q12043 [cytoplasm] + pmet_r_3289 [lipid particle] → H+ [lipid particle] + palmitoleate [lipid particle] + diglyceride (1-18:0, 2-18:1) [lipid particle] | several | - | TGL5 [YOR081C] | -
arm_r_3290: TAG lipase (1-18:0, 2-18:1, 3-18:0), lipid particle (arm) | triglyceride (1-18:0, 2-18:1, 3-18:0) + H2O → pmet_r_3290 | lipid particle | - | LDH1 [YBR204C] or TGL4 [YKR089C] or TGL3 [YMR313C] or TGL5 [YOR081C] | -
r_3290No1: TAG lipase (1-18:0, 2-18:1, 3-18:0), lipid particle (No1) | 2.2584e-05 prot_P38139 [cytoplasm] + pmet_r_3290 [lipid particle] → H+ [lipid particle] + stearate [lipid particle] + diglyceride (1-18:0, 2-18:1) [lipid particle] | several | - | LDH1 [YBR204C] | -